Fatty acid metabolism - Nocardioides marmotae
KEGG pathway nmar01212
Organism: Nocardioides marmotae (Prokaryotes > Bacteria > Actinomycetota > Nocardioides)
The steps and any description are KEGG's general ones. This genome's genes are matched to them by orthology.
Only part of this genome's gene assignments is listed here.
Class: Pathway map

## beta-Oxidation (module M00087, complete in this genome)
1. Palmitoyl-CoA => trans-Hexadec-2-enoyl-CoA. Palmitoyl-CoA + FAD <=> trans-Hexadec-2-enoyl-CoA + FADH2 (R01279, EC 1.3.3.6). Catalysed by acyl-CoA oxidase: HPC71_01715.
2. trans-Hexadec-2-enoyl-CoA <=> (S)-3-Hydroxyhexadecanoyl-CoA. (S)-3-Hydroxyhexadecanoyl-CoA <=> trans-Hexadec-2-enoyl-CoA + H2O (R04738, EC 4.2.1.17). Catalysed by enoyl-CoA hydratase: HPC71_13810, HPC71_15715; 3-hydroxyacyl-CoA dehydrogenase / enoyl-CoA hydratase / 3-hydroxybutyryl-CoA epimerase: HPC71_20240.
3. (S)-3-Hydroxyhexadecanoyl-CoA <=> 3-Oxopalmitoyl-CoA. (S)-3-Hydroxyhexadecanoyl-CoA + NAD+ <=> 3-Oxopalmitoyl-CoA + NADH + H+ (R04737, EC 1.1.1.35). Catalysed by 3-hydroxyacyl-CoA dehydrogenase / enoyl-CoA hydratase / 3-hydroxybutyryl-CoA epimerase: HPC71_20240.
4. 3-Oxopalmitoyl-CoA <=> Tetradecanoyl-CoA + Acetyl-CoA. Reaction R03991.
5. Tetradecanoyl-CoA => trans-Tetradec-2-enoyl-CoA. Tetradecanoyl-CoA + FAD <=> trans-Tetradec-2-enoyl-CoA + FADH2 (R03990, EC 1.3.3.6). Catalysed by acyl-CoA oxidase: HPC71_01715.
6. trans-Tetradec-2-enoyl-CoA <=> (S)-3-Hydroxytetradecanoyl-CoA. (S)-3-Hydroxytetradecanoyl-CoA <=> trans-Tetradec-2-enoyl-CoA + H2O (R04740, EC 4.2.1.17). Catalysed by enoyl-CoA hydratase: HPC71_13810, HPC71_15715; 3-hydroxyacyl-CoA dehydrogenase / enoyl-CoA hydratase / 3-hydroxybutyryl-CoA epimerase: HPC71_20240.
7. (S)-3-Hydroxytetradecanoyl-CoA <=> 3-Oxotetradecanoyl-CoA. (S)-3-Hydroxytetradecanoyl-CoA + NAD+ <=> 3-Oxotetradecanoyl-CoA + NADH (R04739, EC 1.1.1.35). Catalysed by 3-hydroxyacyl-CoA dehydrogenase / enoyl-CoA hydratase / 3-hydroxybutyryl-CoA epimerase: HPC71_20240.
8. 3-Oxotetradecanoyl-CoA <=> Lauroyl-CoA + Acetyl-CoA. Reaction R03858.
9. Lauroyl-CoA => 2-trans-Dodecenoyl-CoA. Lauroyl-CoA + FAD <=> 2-trans-Dodecenoyl-CoA + FADH2 (R03857, EC 1.3.3.6). Catalysed by acyl-CoA oxidase: HPC71_01715.
10. 2-trans-Dodecenoyl-CoA <=> (S)-3-Hydroxydodecanoyl-CoA. (S)-3-Hydroxydodecanoyl-CoA <=> 2-trans-Dodecenoyl-CoA + H2O (R04170, EC 4.2.1.17). Catalysed by enoyl-CoA hydratase: HPC71_13810, HPC71_15715; 3-hydroxyacyl-CoA dehydrogenase / enoyl-CoA hydratase / 3-hydroxybutyryl-CoA epimerase: HPC71_20240.
11. (S)-3-Hydroxydodecanoyl-CoA <=> 3-Oxododecanoyl-CoA. (S)-3-Hydroxydodecanoyl-CoA + NAD+ <=> 3-Oxododecanoyl-CoA + NADH + H+ (R04741, EC 1.1.1.35). Catalysed by 3-hydroxyacyl-CoA dehydrogenase / enoyl-CoA hydratase / 3-hydroxybutyryl-CoA epimerase: HPC71_20240.
12. 3-Oxododecanoyl-CoA <=> Decanoyl-CoA + Acetyl-CoA. Reaction R04742.
13. Decanoyl-CoA => trans-Dec-2-enoyl-CoA. Decanoyl-CoA + FAD <=> trans-Dec-2-enoyl-CoA + FADH2 (R04754, EC 1.3.3.6). Catalysed by acyl-CoA oxidase: HPC71_01715.
14. trans-Dec-2-enoyl-CoA <=> (S)-Hydroxydecanoyl-CoA. (S)-Hydroxydecanoyl-CoA <=> trans-Dec-2-enoyl-CoA + H2O (R04744, EC 4.2.1.17). Catalysed by enoyl-CoA hydratase: HPC71_13810, HPC71_15715; 3-hydroxyacyl-CoA dehydrogenase / enoyl-CoA hydratase / 3-hydroxybutyryl-CoA epimerase: HPC71_20240.
15. (S)-Hydroxydecanoyl-CoA <=> 3-Oxodecanoyl-CoA. Reaction R04743.
16. 3-Oxodecanoyl-CoA <=> Octanoyl-CoA + Acetyl-CoA. Reaction R03778.
17. Octanoyl-CoA => trans-Oct-2-enoyl-CoA. Octanoyl-CoA + FAD <=> trans-Oct-2-enoyl-CoA + FADH2 (R03777, EC 1.3.3.6). Catalysed by acyl-CoA oxidase: HPC71_01715.
18. trans-Oct-2-enoyl-CoA <=> (S)-3-Hydroxyoctanoyl-CoA. (S)-3-Hydroxyoctanoyl-CoA <=> trans-Oct-2-enoyl-CoA + H2O (R04746, EC 4.2.1.17). Catalysed by enoyl-CoA hydratase: HPC71_13810, HPC71_15715; 3-hydroxyacyl-CoA dehydrogenase / enoyl-CoA hydratase / 3-hydroxybutyryl-CoA epimerase: HPC71_20240.
19. (S)-3-Hydroxyoctanoyl-CoA <=> 3-Oxooctanoyl-CoA. (S)-3-Hydroxyoctanoyl-CoA + NAD+ <=> 3-Oxooctanoyl-CoA + NADH + H+ (R04745, EC 1.1.1.35). Catalysed by 3-hydroxyacyl-CoA dehydrogenase / enoyl-CoA hydratase / 3-hydroxybutyryl-CoA epimerase: HPC71_20240.
20. 3-Oxooctanoyl-CoA <=> Hexanoyl-CoA + Acetyl-CoA. Reaction R04747.
21. Hexanoyl-CoA => trans-Hex-2-enoyl-CoA. Hexanoyl-CoA + FAD <=> trans-Hex-2-enoyl-CoA + FADH2 (R04751, EC 1.3.3.6). Catalysed by acyl-CoA oxidase: HPC71_01715.
22. trans-Hex-2-enoyl-CoA <=> (S)-Hydroxyhexanoyl-CoA. (S)-Hydroxyhexanoyl-CoA <=> trans-Hex-2-enoyl-CoA + H2O (R04749, EC 4.2.1.17). Catalysed by enoyl-CoA hydratase: HPC71_13810, HPC71_15715; 3-hydroxyacyl-CoA dehydrogenase / enoyl-CoA hydratase / 3-hydroxybutyryl-CoA epimerase: HPC71_20240.
23. (S)-Hydroxyhexanoyl-CoA <=> 3-Oxohexanoyl-CoA. (S)-Hydroxyhexanoyl-CoA + NAD+ <=> 3-Oxohexanoyl-CoA + NADH + H+ (R04748, EC 1.1.1.35). Catalysed by 3-hydroxyacyl-CoA dehydrogenase / enoyl-CoA hydratase / 3-hydroxybutyryl-CoA epimerase: HPC71_20240.
24. 3-Oxohexanoyl-CoA <=> Butanoyl-CoA + Acetyl-CoA. Acetyl-CoA + Butanoyl-CoA <=> CoA + 3-Oxohexanoyl-CoA (R01177, EC 2.3.1.9). Catalysed by acetyl-CoA C-acetyltransferase: HPC71_02540, HPC71_06270, HPC71_09000, HPC71_09600, HPC71_09650, HPC71_09670, HPC71_14825, HPC71_20245.
25. Butanoyl-CoA <=> Crotonoyl-CoA. Butanoyl-CoA + FAD <=> FADH2 + Crotonoyl-CoA (R01175, EC 1.3.3.6). Catalysed by acyl-CoA oxidase: HPC71_01715.
26. Crotonoyl-CoA <=> (S)-3-Hydroxybutanoyl-CoA. (S)-3-Hydroxybutanoyl-CoA <=> Crotonoyl-CoA + H2O (R03026, EC 4.2.1.17). Catalysed by enoyl-CoA hydratase: HPC71_13810, HPC71_15715; 3-hydroxyacyl-CoA dehydrogenase / enoyl-CoA hydratase / 3-hydroxybutyryl-CoA epimerase: HPC71_20240.
27. (S)-3-Hydroxybutanoyl-CoA <=> Acetoacetyl-CoA. (S)-3-Hydroxybutanoyl-CoA + NAD+ <=> Acetoacetyl-CoA + NADH + H+ (R01975, EC 1.1.1.35). Catalysed by 3-hydroxyacyl-CoA dehydrogenase / enoyl-CoA hydratase / 3-hydroxybutyryl-CoA epimerase: HPC71_20240.
28. Acetoacetyl-CoA <=> Acetyl-CoA. 2 Acetyl-CoA <=> CoA + Acetoacetyl-CoA (R00238, EC 2.3.1.9). Catalysed by acetyl-CoA C-acetyltransferase: HPC71_02540, HPC71_06270, HPC71_09000, HPC71_09600, HPC71_09650, HPC71_09670, HPC71_14825, HPC71_20245.

## Further reactions
Acetoacetyl-[acp] => (3R)-3-Hydroxybutanoyl-[acyl-carrier protein]. (3R)-3-Hydroxybutanoyl-[acyl-carrier protein] + NADP+ <=> Acetoacetyl-[acp] + NADPH + H+ (R04533, EC 1.1.1.100). Catalysed by 3-oxoacyl-[acyl-carrier protein] reductase: HPC71_10050, HPC71_11320.
3-Oxohexanoyl-[acp] => (3R)-3-Hydroxyhexanoyl-[acyl-carrier protein]. (3R)-3-Hydroxyhexanoyl-[acyl-carrier protein] + NADP+ <=> 3-Oxohexanoyl-[acp] + NADPH + H+ (R04953, EC 1.1.1.100). Catalysed by 3-oxoacyl-[acyl-carrier protein] reductase: HPC71_10050, HPC71_11320.
3-Oxooctanoyl-[acp] => (3R)-3-Hydroxyoctanoyl-[acyl-carrier protein]. (3R)-3-Hydroxyoctanoyl-[acyl-carrier protein] + NADP+ <=> 3-Oxooctanoyl-[acp] + NADPH + H+ (R04536, EC 1.1.1.100). Catalysed by 3-oxoacyl-[acyl-carrier protein] reductase: HPC71_10050, HPC71_11320.
3-Oxodecanoyl-[acp] => (3R)-3-Hydroxydecanoyl-[acyl-carrier protein]. (3R)-3-Hydroxydecanoyl-[acyl-carrier protein] + NADP+ <=> 3-Oxodecanoyl-[acp] + NADPH (R04534, EC 1.1.1.100). Catalysed by 3-oxoacyl-[acyl-carrier protein] reductase: HPC71_10050, HPC71_11320.
3-Oxododecanoyl-[acp] => (3R)-3-Hydroxydodecanoyl-[acyl-carrier protein]. (3R)-3-Hydroxydodecanoyl-[acyl-carrier protein] + NADP+ <=> 3-Oxododecanoyl-[acp] + NADPH + H+ (R04964, EC 1.1.1.100). Catalysed by 3-oxoacyl-[acyl-carrier protein] reductase: HPC71_10050, HPC71_11320.
3-Oxotetradecanoyl-[acp] => (3R)-3-Hydroxytetradecanoyl-[acyl-carrier protein]. (3R)-3-Hydroxytetradecanoyl-[acyl-carrier protein] + NADP+ <=> 3-Oxotetradecanoyl-[acp] + NADPH + H+ (R04566, EC 1.1.1.100). Catalysed by 3-oxoacyl-[acyl-carrier protein] reductase: HPC71_10050, HPC71_11320.
3-Oxohexadecanoyl-[acp] => (3R)-3-Hydroxypalmitoyl-[acyl-carrier protein]. (3R)-3-Hydroxypalmitoyl-[acyl-carrier protein] + NADP+ <=> 3-Oxohexadecanoyl-[acp] + NADPH + H+ (R04543, EC 1.1.1.100). Catalysed by 3-oxoacyl-[acyl-carrier protein] reductase: HPC71_10050, HPC71_11320.
(6Z,9Z,12Z,15Z,18Z,21Z)-Tetracosahexaenoyl-CoA => (2E,6Z,9Z,12Z,15Z,18Z,21Z)-Tetracosaheptaenoyl-CoA. (6Z,9Z,12Z,15Z,18Z,21Z)-Tetracosahexaenoyl-CoA + Oxygen <=> (2E,6Z,9Z,12Z,15Z,18Z,21Z)-Tetracosaheptaenoyl-CoA + Hydrogen peroxide (R07934, EC 1.3.3.6). Catalysed by acyl-CoA oxidase: HPC71_01715.
(6Z,9Z,12Z,15Z,18Z)-Tetracosapentaenoyl-CoA => (2E,6Z,9Z,12Z,15Z,18Z)-Tetracosahexaenoyl-CoA. (6Z,9Z,12Z,15Z,18Z)-Tetracosapentaenoyl-CoA + Oxygen <=> (2E,6Z,9Z,12Z,15Z,18Z)-Tetracosahexaenoyl-CoA + Hydrogen peroxide (R07950, EC 1.3.3.6). Catalysed by acyl-CoA oxidase: HPC71_01715.
Acetyl-CoA + Malonyl-[acyl-carrier protein] => Acetoacetyl-[acp]. Acetyl-CoA + Malonyl-[acyl-carrier protein] <=> Acetoacetyl-[acp] + CoA + CO2 (R10707, EC 2.3.1.180). Catalysed by 3-oxoacyl-[acyl-carrier-protein] synthase III: HPC71_14105.
Hexadecanoic acid => Palmitoyl-CoA. ATP + Hexadecanoic acid + CoA <=> AMP + Palmitoyl-CoA + Diphosphate (R01280, EC 6.2.1.3). Catalysed by long-chain-fatty-acid---CoA ligase: HPC71_08395, HPC71_10755.
3-Oxostearoyl-[acp] => (3R)-3-Hydroxyoctadecanoyl-[acyl-carrier protein]. 3-Oxostearoyl-[acp] + NADPH + H+ <=> (3R)-3-Hydroxyoctadecanoyl-[acyl-carrier protein] + NADP+ (R07763, EC 1.1.1.100). Catalysed by 3-oxoacyl-[acyl-carrier protein] reductase: HPC71_10050, HPC71_11320.

## Modules complete in this genome
beta-Oxidation, acyl-CoA synthesis (M00086)
beta-Oxidation (M00087)
